Pathway: Butanoate metabolism - Klebsiella pneumoniae KCTC 2242
KEGG pathway kpo00650
Organism: Klebsiella pneumoniae KCTC 2242 (Prokaryotes > Bacteria > Enterobacteria > Klebsiella)
Projected from a reference pathway through KEGG orthologs, so not all of it need apply to this organism.
Only part of this genome's gene assignments is listed here.
Class: Metabolism > Carbohydrate metabolism

[GABA (gamma-Aminobutyrate) shunt (module M00027, partly present)]
1. L-Glutamate => 4-Aminobutanoate. Reaction R00261.
2. 4-Aminobutanoate <=> Succinate semialdehyde. 4-Aminobutanoate + 2-Oxoglutarate <=> Succinate semialdehyde + L-Glutamate (R01648, EC 2.6.1.19). Catalysed by 4-aminobutyrate aminotransferase: KPN2242_22135; 4-aminobutyrate aminotransferase / (S)-3-amino-2-methylpropionate transaminase / 5-aminovalerate transaminase: KPN2242_03695.
3. Succinate semialdehyde => Succinate. Succinate semialdehyde + NAD+ + H2O <=> Succinate + NADH + H+ (R00713, EC 1.2.1.16, 1.2.1.24). Catalysed by succinate-semialdehyde dehydrogenase / glutarate-semialdehyde dehydrogenase: KPN2242_01995, gabD (KPN2242_03700), KPN2242_08120; succinate-semialdehyde dehydrogenase: KPN2242_11045. Alternatively: Succinate semialdehyde + NADP+ + H2O <=> Succinate + NADPH + H+ (R00714, EC 1.2.1.16, 1.2.1.79). Catalysed by succinate-semialdehyde dehydrogenase / glutarate-semialdehyde dehydrogenase: KPN2242_01995, gabD, KPN2242_08120; succinate-semialdehyde dehydrogenase: KPN2242_11045.

[Further reactions]
Acetyl-CoA <=> Acetoacetyl-CoA. 2 Acetyl-CoA <=> CoA + Acetoacetyl-CoA (R00238, EC 2.3.1.9). Catalysed by acetyl-CoA C-acetyltransferase: KPN2242_11375, KPN2242_13230, KPN2242_16290, KPN2242_19295.
Acetoacetate <=> (R)-3-Hydroxybutanoate. (R)-3-Hydroxybutanoate + NAD+ <=> Acetoacetate + NADH + H+ (R01361, EC 1.1.1.30). Catalysed by 3-hydroxybutyrate dehydrogenase: KPN2242_13245.
Acetoacetate <=> Acetoacetyl-CoA. Succinyl-CoA + Acetoacetate <=> Succinate + Acetoacetyl-CoA (R00410, EC 2.8.3.5). Catalysed by 3-oxoacid CoA-transferase subunit A: KPN2242_13220; 3-oxoacid CoA-transferase subunit B: KPN2242_13225.
Acetoacetyl-CoA <=> Acetoacetate. Acetoacetyl-CoA + Acetate <=> Acetoacetate + Acetyl-CoA (R01359, EC 2.8.3.8). Catalysed by acetate CoA/acetoacetate CoA-transferase alpha subunit: KPN2242_16275; acetate CoA/acetoacetate CoA-transferase beta subunit: KPN2242_16280.
Succinate <=> Fumarate. Quinone + Succinate <=> Hydroquinone + Fumarate (R02164, EC 1.3.5.1). Catalysed by succinate dehydrogenase flavoprotein subunit: sdhA (KPN2242_06500); succinate dehydrogenase iron-sulfur subunit: sdhB (KPN2242_06505); succinate dehydrogenase cytochrome b subunit: sdhC (KPN2242_06490); succinate dehydrogenase membrane anchor subunit: sdhD (KPN2242_06495); succinate dehydrogenase flavoprotein subunit: KPN2242_00835; succinate dehydrogenase iron-sulfur subunit: KPN2242_00830; succinate dehydrogenase subunit C: KPN2242_00825; succinate dehydrogenase subunit D: KPN2242_00820.
(R)-Malate <=> Pyruvate. (R)-Malate + NAD+ <=> Pyruvate + CO2 + NADH + H+ (R00215, EC 1.1.1.83). Catalysed by tartrate dehydrogenase/decarboxylase / D-malate dehydrogenase: KPN2242_08135.
Pyruvate => Acetyl-CoA. Acetyl-CoA + Formate <=> CoA + Pyruvate (R00212, EC 2.3.1.54). Catalysed by formate C-acetyltransferase: KPN2242_07725, KPN2242_14405.
Pyruvate => (S)-2-Acetolactate. (S)-2-Acetolactate + CO2 <=> 2 Pyruvate (R00226, EC 2.2.1.6). Catalysed by acetolactate synthase I/II/III large subunit: KPN2242_02845, KPN2242_13260, KPN2242_18385, KPN2242_23455, KPN2242_24350; acetolactate synthase I/III small subunit: ilvH (KPN2242_02850), KPN2242_23450; acetolactate synthase II small subunit: ilvM (KPN2242_24355).
(S)-2-Acetolactate => (R)-Acetoin. (S)-2-Acetolactate <=> (R)-Acetoin + CO2 (R02948, EC 4.1.1.5). Catalysed by acetolactate decarboxylase: KPN2242_13255.
(R)-Acetoin <=> (R,R)-Butane-2,3-diol. (R,R)-Butane-2,3-diol + NAD+ <=> (R)-Acetoin + NADH + H+ (R02946, EC 1.1.1.4). Catalysed by meso-butanediol dehydrogenase / (S,S)-butanediol dehydrogenase / diacetyl reductase: KPN2242_05820, KPN2242_13265.
Diacetyl => (R)-Acetoin. (R)-Acetoin + NAD+ <=> Diacetyl + NADH + H+ (R02855, EC 1.1.1.303). Catalysed by meso-butanediol dehydrogenase / (S,S)-butanediol dehydrogenase / diacetyl reductase: KPN2242_05820, KPN2242_13265.
Diacetyl => (S)-Acetoin. Diacetyl + NADH + H+ <=> (S)-Acetoin + NAD+ (R09078, EC 1.1.1.304). Catalysed by meso-butanediol dehydrogenase / (S,S)-butanediol dehydrogenase / diacetyl reductase: KPN2242_05820, KPN2242_13265.
(S)-Acetoin <=> (S,S)-Butane-2,3-diol. (S,S)-Butane-2,3-diol + NAD+ <=> (S)-Acetoin + NADH + H+ (R03707, EC 1.1.1.76). Catalysed by meso-butanediol dehydrogenase / (S,S)-butanediol dehydrogenase / diacetyl reductase: KPN2242_05820, KPN2242_13265.
Pyruvate => Acetyl-CoA. 2 Reduced ferredoxin + Acetyl-CoA + CO2 + 2 H+ <=> 2 Oxidized ferredoxin + Pyruvate + CoA (R01196, EC 1.2.7.1). Catalysed by pyruvate-ferredoxin/flavodoxin oxidoreductase: KPN2242_10005.
Butanal => Butanoyl-CoA. Butanal + CoA + NAD+ <=> Butanoyl-CoA + NADH + H+ (R01172, EC 1.2.1.10). Catalysed by acetaldehyde dehydrogenase / alcohol dehydrogenase: KPN2242_14015; acetaldehyde dehydrogenase: KPN2242_13545.
Butanoyl-CoA <=> Butanoic acid. Butanoyl-CoA + Acetate <=> Butanoic acid + Acetyl-CoA (R01179, EC 2.8.3.8). Catalysed by acetate CoA/acetoacetate CoA-transferase alpha subunit: KPN2242_16275; acetate CoA/acetoacetate CoA-transferase beta subunit: KPN2242_16280.
Crotonoyl-CoA <=> (S)-3-Hydroxybutanoyl-CoA. (S)-3-Hydroxybutanoyl-CoA <=> Crotonoyl-CoA + H2O (R03026, EC 4.2.1.17). Catalysed by enoyl-CoA hydratase: KPN2242_10150; 3-hydroxyacyl-CoA dehydrogenase / enoyl-CoA hydratase / 3-hydroxybutyryl-CoA epimerase: fadJ (KPN2242_16710); 3-hydroxyacyl-CoA dehydrogenase / enoyl-CoA hydratase / 3-hydroxybutyryl-CoA epimerase / enoyl-CoA isomerase: fadB (KPN2242_24700).
(S)-3-Hydroxybutanoyl-CoA <=> Acetoacetyl-CoA. (S)-3-Hydroxybutanoyl-CoA + NAD+ <=> Acetoacetyl-CoA + NADH + H+ (R01975, EC 1.1.1.35). Catalysed by 3-hydroxyacyl-CoA dehydrogenase / enoyl-CoA hydratase / 3-hydroxybutyryl-CoA epimerase: fadJ; 3-hydroxyacyl-CoA dehydrogenase / enoyl-CoA hydratase / 3-hydroxybutyryl-CoA epimerase / enoyl-CoA isomerase: fadB.
(S)-3-Hydroxybutanoyl-CoA <=> Acetoacetyl-CoA. (S)-3-Hydroxybutanoyl-CoA + NADP+ <=> Acetoacetyl-CoA + NADPH + H+ (R01976, EC 1.1.1.157). Catalysed by 3-hydroxybutyryl-CoA dehydrogenase: KPN2242_10160, KPN2242_13235.
(S)-3-Hydroxybutanoyl-CoA <=> (R)-3-Hydroxybutanoyl-CoA (R03276, EC 5.1.2.3). Catalysed by 3-hydroxyacyl-CoA dehydrogenase / enoyl-CoA hydratase / 3-hydroxybutyryl-CoA epimerase: fadJ; 3-hydroxyacyl-CoA dehydrogenase / enoyl-CoA hydratase / 3-hydroxybutyryl-CoA epimerase / enoyl-CoA isomerase: fadB.
Glutaconyl-1-CoA => Crotonoyl-CoA. Glutaconyl-1-CoA <=> Crotonoyl-CoA + CO2 (R03028, EC 1.3.8.6, 7.2.4.5). Catalysed by carboxybiotin decarboxylase: KPN2242_02575.
meso-2,3-Butanediol <=> (R)-Acetoin. meso-2,3-Butanediol + NAD+ <=> (R)-Acetoin + NADH + H+ (R10505, EC 1.1.1.-). Catalysed by meso-butanediol dehydrogenase / (S,S)-butanediol dehydrogenase / diacetyl reductase: KPN2242_05820, KPN2242_13265.
